IGROV1_Zielinski_2017_core (PhysiCelldFBA/dfba_sbml_models): Glutamate metabolism
Organism: Homo sapiens
4 reactions and 6 genes.
The model file names no subsystems; reactions are grouped by the subsystem or pathway that their identifiers have in BiGG, VMH, KEGG or MetaCyc, so a group may be only a fragment of its pathway.

- 2 ATP + Bicarbonate + Ammonium => 2 ADP + Carbamoyl phosphate + 2 H+ + Phosphate in the mitochondrion. carbamoyl-phosphate synthase (ammonia) (mitochondria (EC 6.3.4.16, 6.3.5.5), encoded by CPS1 or CPS1.
- L-Glutamine + H2O => L-Glutamate + Ammonium in the mitochondrion. glutaminase (mitochondrial) (EC 1.4.1.13, 1.4.7.1, 3.5.1.2), encoded by GLS or GLS2 or GLS2.
- L-Glutamate + H2O + NADP+ => 2-Oxoglutarate + H+ + NADPH + Ammonium in the mitochondrion. glutamate dehydrogenase (NADP), mitochondrial (EC 1.4.1.13, 1.4.1.3, 1.4.1.4), encoded by GLUD2 or GLUD1.
- 1-Pyrroline-5-carboxylate + 2 H2O + NADP+ => L-Glutamate + H+ + NADPH in the mitochondrion. 1-pyrroline-5-carboxylate dehydrogenase, mitochondrial (EC 1.2.1.88, 1.5.1.12), encoded by ALDH4A1 or ALDH4A1.

Genes: CPS1, GLUD2, GLUD1, GLS, GLS2, ALDH4A1